# Ethylbenzene degradation - Pandoraea pnomenusa
KEGG pathway prb00642
Organism: Pandoraea pnomenusa (Prokaryotes > Bacteria > Betaproteobacteria > Pandoraea)
The steps and any description are KEGG's general ones. This genome's genes are matched to them by orthology.
Class: Metabolism > Xenobiotics biodegradation and metabolism

## Reactions
  Ethylbenzene => Styrene. Ethylbenzene <=> Styrene + 2 H+ (R05424, EC 1.14.12.12). Catalysed by naphthalene 1,2-dioxygenase ferredoxin component: X636_05140; naphthalene 1,2-dioxygenase ferredoxin reductase component: X636_05155.
  Ethylbenzene => (S)-1-Phenylethanol. Ethylbenzene + Oxygen + NADH + H+ <=> (S)-1-Phenylethanol + NAD+ + H2O (R05425, EC 1.14.12.12). Catalysed by naphthalene 1,2-dioxygenase ferredoxin component: X636_05140; naphthalene 1,2-dioxygenase ferredoxin reductase component: X636_05155.
  Acetophenone => 2-Hydroxyacetophenone. 2 Acetophenone + Oxygen <=> 2 2-Hydroxyacetophenone (R05427, EC 1.14.12.12). Catalysed by naphthalene 1,2-dioxygenase ferredoxin component: X636_05140; naphthalene 1,2-dioxygenase ferredoxin reductase component: X636_05155.
  Benzoylacetyl-CoA => Acetyl-CoA + Benzoyl-CoA. Benzoylacetyl-CoA + CoA <=> Benzoyl-CoA + Acetyl-CoA (R05506, EC 2.3.1.16). Catalysed by acetyl-CoA acyltransferase: X636_08420, X636_14525.
  (S)-1-Phenylethanol => Acetophenone. (S)-1-Phenylethanol + Oxygen + NADH + H+ <=> Acetophenone + NAD+ + 2 H2O (R05426, EC 1.14.12.12). Catalysed by naphthalene 1,2-dioxygenase ferredoxin component: X636_05140; naphthalene 1,2-dioxygenase ferredoxin reductase component: X636_05155.
